Cardiolipin Biosynthesis CL(i-13:0/i-16:0/a-17:0/a-17:0) (SMP0058244, PW059169)

Organism: Homo sapiens
Category: Disease

Summary
Cardiolipin (CL) is an important component of the inner mitochondrial membrane where it constitutes about 20% of the total lipid composition. It is essential for the optimal function of numerous enzymes that are involved in mitochondrial energy metabolism. (Wikipedia) Cardiolipin biosynthesis occurs mainly in the mitochondria, but there also exists an alternative synthesis route for CDP-diacylglycerol that takes place in the endoplasmic reticulum. This second route may supplement this pathway. All membrane-localized enzymes are coloured dark green in the image. First, dihydroxyacetone phosphate (or glycerone phosphate) from glycolysis is used by the cytosolic enzyme glycerol-3-phosphate dehydrogenase [NAD(+)] to synthesize sn-glycerol 3-phosphate. Second, the mitochondrial outer membrane enzyme glycerol-3-phosphate acyltransferase esterifies an acyl-group to the sn-1 position of sn-glycerol 3-phosphate to form 1-acyl-sn-glycerol 3-phosphate (lysophosphatidic acid or LPA). Third, the enzyme 1-acyl-sn-glycerol-3-phosphate acyltransferase converts LPA into phosphatidic acid (PA or 1,2-diacyl-sn-glycerol 3-phosphate) by esterifying an acyl-group to the sn-2 position of the glycerol backbone. PA is then transferred to the inner mitochondrial membrane to continue cardiolipin synthesis. Fourth, magnesium-dependent phosphatidate cytidylyltransferase catalyzes the conversion of PA into CDP-diacylglycerol. Fifth, CDP-diacylglycerol--glycerol-3-phosphate 3-phosphatidyltransferase synthesizes phosphatidylglycerophosphate (PGP). Sixth, phosphatidylglycerophosphatase and protein-tyrosine phosphatase dephosphorylates PGP to form phosphatidylglycerol (PG). Last, cardiolipin synthase catalyzes the synthesis of cardiolipin by transferring a phosphatidyl group from a second CDP-diacylglycerol to PG. It requires a divalent metal cation cofactor. Newly synthesized cardiolipins undergo remodeling, a process carried out by the enzyme tafazzin. A mutated tafazzin gene disrupts this post-synthetic remodeling and causes Barth syndrome (BTHS), an X-linked human disease (PMID: 16973164). BTHS patients seem to lack acyl specificity and consequently, many potential cardiolipin species can exist (PMID: 16226238).

Proteins
Phosphatidate cytidylyltransferase 2 (CDS2, O95674); Cardiolipin synthase (CRLS1, Q9UJA2); CDP-diacylglycerol--glycerol-3-phosphate 3-phosphatidyltransferase, mitochondrial (PGS1, Q32NB8); Glycerol-3-phosphate acyltransferase 1, mitochondrial (GPAM, Q9HCL2); Glycerol-3-phosphate dehydrogenase [NAD(+)], cytoplasmic (GPD1, P21695); Phosphatidylglycerophosphatase and protein-tyrosine phosphatase 1 (PTPMT1, Q8WUK0); 1-acyl-sn-glycerol-3-phosphate acyltransferase epsilon (AGPAT5, Q9NUQ2)

Metabolites
CDP-DG(a-17:0/a-17:0); CDP-DG(i-13:0/i-16:0); CL(i-13:0/i-16:0/a-17:0/a-17:0); Coenzyme A; Cytidine monophosphate; Cytidine triphosphate; Dihydroxyacetone phosphate; Glycerol 3-phosphate; Hydrogen Ion; Isohexadecanoyl-CoA; Isotridecanoyl-CoA; LPA(i-13:0/0:0); NAD; NADH; PA(i-13:0/i-16:0); PG(i-13:0/i-16:0); PGP(i-13:0/i-16:0); Phosphate; Pyrophosphate; Water

Steps
1. NADH + Dihydroxyacetone phosphate + Hydrogen Ion => NAD + Glycerol 3-phosphate; catalyst: Glycerol-3-phosphate dehydrogenase [NAD(+)], cytoplasmic (GPD1)
2. Isotridecanoyl-CoA + Glycerol 3-phosphate => Coenzyme A + LPA(i-13:0/0:0); catalyst: Glycerol-3-phosphate acyltransferase 1, mitochondrial (GPAM)
3. LPA(i-13:0/0:0) + Isohexadecanoyl-CoA => Coenzyme A + PA(i-13:0/i-16:0); catalyst: 1-acyl-sn-glycerol-3-phosphate acyltransferase epsilon (AGPAT5)
4. PA(i-13:0/i-16:0) + Cytidine triphosphate => CDP-DG(i-13:0/i-16:0) + Pyrophosphate; catalyst: Phosphatidate cytidylyltransferase 2 (CDS2); EC 2.7.7.41
5. CDP-DG(i-13:0/i-16:0) + Glycerol 3-phosphate => Cytidine monophosphate + PGP(i-13:0/i-16:0); catalyst: CDP-diacylglycerol--glycerol-3-phosphate 3-phosphatidyltransferase, mitochondrial (PGS1); EC 2.7.8.5
6. Water + PGP(i-13:0/i-16:0) => PG(i-13:0/i-16:0) + Phosphate; catalyst: Phosphatidylglycerophosphatase and protein-tyrosine phosphatase 1 (PTPMT1)
7. PG(i-13:0/i-16:0) + CDP-DG(a-17:0/a-17:0) => Cytidine monophosphate + CL(i-13:0/i-16:0/a-17:0/a-17:0); catalyst: Cardiolipin synthase (CRLS1)

Linked pathways
Glycolysis via Dihydroxyacetone phosphate

References
PMID 16678169, PMID 21173190, PMID 22409430, PMID 18238778, PMID 16460752, PMID 24549054, PMID 7772607, PMID 14702039, PMID 17974005